29466.62 (emmamglass/PATHGENN): Pantothenate and CoA biosynthesis
Organism: Veillonella parvula
12 reactions and 12 genes.
The model file names no subsystems; reactions are grouped by the subsystem or pathway that their identifiers have in BiGG, VMH, KEGG or MetaCyc, so a group may be only a fragment of its pathway.
The model names genes by KEGG entries, such as vpr:Vpar_1438. These are probably homologs, not this organism's own genes.

- 2 Pyruvate + H+ → ALCTT + CO2 in the cytosol. Acetolactate Synthase (EC 2.2.1.6), encoded by vpr:Vpar_1438 or vpr:Vpar_1313 or vpr:Vpar_1312 or vpr:Vpar_1439.
- NADPH + H+ + ALCTT ⇌ NADP + 2,3-Dihydroxy-isovalerate in the cytosol. 2,3-Dihydroxy-3-Methylbutanoate:Nadp+ Oxidoreductase (Isomerizing) (EC 1.1.1.86), encoded by vpr:Vpar_1436.
- 2,3-Dihydroxy-isovalerate → H2O + 3-Methyl-2-oxobutanoate in the cytosol. 2,3-Dihydroxy-3-methylbutanoate hydro-lyase (EC 4.2.1.9), encoded by vpr:Vpar_1441.
- Pantetheine + ATP ⇌ Phosphopantetheine + ADP + H+ in the cytosol. ATP:pantothenate 4'-phosphotransferase (EC 2.7.1.33, 2.7.1.34), encoded by vpr:Vpar_0507.
- H2O + Dephospho-CoA ⇌ AMP + 2 H+ + Phosphopantetheine in the cytosol. Dephospho-CoA nucleotidohydrolase (EC 3.6.1.9), encoded by hpr:PARA_03980.
- ATP + Phosphopantetheine → PPi + Dephospho-CoA in the cytosol. Pantetheine-Phosphate Adenylyltransferase (EC 2.7.7.3), encoded by vpr:Vpar_0836.
- ATP + Dephospho-CoA → ADP + CoA + H+ in the cytosol. Dephospho-Coa Kinase (EC 2.7.1.24), encoded by vpr:Vpar_0779.
- PAN + ATP ⇌ ADP + H+ + 4-phosphopantothenate in the cytosol. ATP:pantothenate 4'-phosphotransferase (EC 2.7.1.33), encoded by vpr:Vpar_0507.
- 4-phosphopantothenate + CTP + L-Cysteine → PPi + CMP + 2 H+ + (R)-4'-Phosphopantothenoyl-L-cysteine in the cytosol. (R)-4'-Phosphopantothenate:L-Cysteine Ligase (EC 6.3.2.5), encoded by vpr:Vpar_0843.
- (R)-4'-Phosphopantothenoyl-L-cysteine + H+ → Phosphopantetheine + CO2 in the cytosol. N-[(R)-4'-Phosphopantothenoyl]-L-cysteine carboxy-lyase (EC 4.1.1.36), encoded by vpr:Vpar_0843.
- N-Pantothenoylcysteine + ATP ⇌ ADP + H+ + (R)-4'-Phosphopantothenoyl-L-cysteine in the cytosol. ATP:pantothenate 4'-phosphotransferase (EC 2.7.1.33), encoded by vpr:Vpar_0507.
- apo-ACP + CoA ⇌ Adenosine 3-5-bisphosphate + ACP in the cytosol. CoA:apo-[acyl-carrier-protein] pantetheinephosphotransferase (EC 2.7.8.-, 2.7.8.7), encoded by vpr:Vpar_1047.